bin50_IDBA_re-assembly_contigs.fa_assembly.RAST.mdl (vicru93/Community-scale-metabolic-modelling-in-AD): Glycolysis / Gluconeogenesis
Organism: an organism or community that the file does not name
15 reactions and 25 genes.
The model file names no subsystems; reactions are grouped by the subsystem or pathway that their identifiers have in BiGG, VMH, KEGG or MetaCyc, so a group may be only a fragment of its pathway.

reaction | equation | compartment | EC | gene rule | PMID
rxn00781_c0: D-Glyceraldehyde-3-phosphate:NAD+ oxidoreductase(phosphorylating) | NAD + Phosphate + Glyceraldehyde3-phosphate <-> NADH + H+ + 1,3-Bisphospho-D-glycerate | cytosol | 1.2.1.12, 1.2.1.59 | bin50_IDBA_re-assembly_contigs.fa_assembly.RAST.CDS.1719_mRNA and bin50_IDBA_re-assembly_contigs.fa_assembly.RAST.CDS.64_mRNA and bin50_IDBA_re-assembly_contigs.fa_assembly.RAST.CDS.1719 and bin50_IDBA_re-assembly_contigs.fa_assembly.RAST.CDS.64 | -
rxn00747_c0: D-glyceraldehyde-3-phosphate aldose-ketose-isomerase | Glyceraldehyde3-phosphate <-> Glycerone-phosphate | cytosol | 5.3.1.1 | bin50_IDBA_re-assembly_contigs.fa_assembly.RAST.CDS.1597_mRNA and bin50_IDBA_re-assembly_contigs.fa_assembly.RAST.CDS.1597 | -
rxn01106_c0: 2-Phospho-D-glycerate 2,3-phosphomutase | 2-Phospho-D-glycerate <-> 3-Phosphoglycerate | cytosol | 5.4.2.1, 5.4.2.11, 5.4.2.12 | (bin50_IDBA_re-assembly_contigs.fa_assembly.RAST.CDS.1313_mRNA and bin50_IDBA_re-assembly_contigs.fa_assembly.RAST.CDS.1313) or bin50_IDBA_re-assembly_contigs.fa_assembly.RAST.CDS.1313 | -
rxn00543_c0: Ethanol:NAD+ oxidoreductase | NAD + Ethanol <-> NADH + H+ + Acetaldehyde | cytosol | 1.1.1.71, 1.1.1.1 | bin50_IDBA_re-assembly_contigs.fa_assembly.RAST.CDS.1227 | -
rxn00704_c0: alpha-D-Glucose 1-phosphate 1,6-phosphomutase | Glucose-1-phosphate <-> D-glucose-6-phosphate | cytosol | 5.4.2.2, 5.4.2.5 | bin50_IDBA_re-assembly_contigs.fa_assembly.RAST.CDS.1696_mRNA and bin50_IDBA_re-assembly_contigs.fa_assembly.RAST.CDS.1696 | -
rxn00558_c0: D-glucose-6-phosphate aldose-ketose-isomerase | D-glucose-6-phosphate <-> D-fructose-6-phosphate | cytosol | 5.3.1.9 | bin50_IDBA_re-assembly_contigs.fa_assembly.RAST.CDS.918 and bin50_IDBA_re-assembly_contigs.fa_assembly.RAST.CDS.1906_mRNA and bin50_IDBA_re-assembly_contigs.fa_assembly.RAST.CDS.1906 and bin50_IDBA_re-assembly_contigs.fa_assembly.RAST.CDS.918_mRNA | -
rxn20583_c0: phosphoglucose mutase | Glucose-1-phosphate <-> 6-O-phosphonato-alpha-D-glucopyranose | cytosol | 5.4.2.2 | bin50_IDBA_re-assembly_contigs.fa_assembly.RAST.CDS.1696_mRNA and bin50_IDBA_re-assembly_contigs.fa_assembly.RAST.CDS.1696 | -
rxn00499_c0: (S)-Lactate:NAD+ oxidoreductase | NAD + L-Lactate -> NADH + Pyruvate + H+ | cytosol | 1.1.1.27 | - | -
rxn00011_c0: pyruvate:thiamin diphosphate acetaldehydetransferase (decarboxylating) | Pyruvate + TPP + H+ -> CO2 + 2-Hydroxyethyl-ThPP | cytosol | 2.2.1.6, 1.2.4.1, 4.1.1.1 | - | -
rxn00544_c0: rxn00544 | 2-Hydroxyethyl-ThPP -> TPP + Acetaldehyde | cytosol | 4.1.1.1 | - | -
rxn02342_c0: 2-(alpha-Hydroxyethyl)thiamine diphosphate:lipoamide | Lipoamide + 2-Hydroxyethyl-ThPP -> TPP + S-Acetyldihydrolipoamide | cytosol | 1.2.4.1 | - | -
rxn01871_c0: acetyl-CoA:enzyme N6-(dihydrolipoyl)lysine S-acetyltransferase | CoA + S-Acetyldihydrolipoamide -> Acetyl-CoA + Dihydrolipoamide | cytosol | 2.3.1.12 | bin50_IDBA_re-assembly_contigs.fa_assembly.RAST.CDS.1591_mRNA and bin50_IDBA_re-assembly_contigs.fa_assembly.RAST.CDS.1116 and bin50_IDBA_re-assembly_contigs.fa_assembly.RAST.CDS.1591 and bin50_IDBA_re-assembly_contigs.fa_assembly.RAST.CDS.1116_mRNA | -
rxn00172_c0: Acetate:CoA ligase (ADP-forming) | ADP + Phosphate + Acetyl-CoA -> ATP + CoA + Acetate | cytosol | 6.2.1.13 | bin50_IDBA_re-assembly_contigs.fa_assembly.RAST.CDS.386 and bin50_IDBA_re-assembly_contigs.fa_assembly.RAST.CDS.386_mRNA | -
rxn00175_c0: Acetate:CoA ligase (AMP-forming) | ATP + CoA + Acetate -> PPi + AMP + Acetyl-CoA + H+ | cytosol | 6.2.1.1 | bin50_IDBA_re-assembly_contigs.fa_assembly.RAST.CDS.13 and bin50_IDBA_re-assembly_contigs.fa_assembly.RAST.CDS.1331 and bin50_IDBA_re-assembly_contigs.fa_assembly.RAST.CDS.1331_mRNA and bin50_IDBA_re-assembly_contigs.fa_assembly.RAST.CDS.13_mRNA | -
rxn13974_c0: pyruvate:ferredoxin 2-oxidoreductase (CoA-acetylating) | CoA + Pyruvate + 2 Oxidizedferredoxin -> CO2 + Acetyl-CoA + H+ + 2 Reducedferredoxin | cytosol | 1.2.7.1, 1.2.7.- | - | -